Path2Models BMID000000141745: Alanine, aspartate and glutamate metabolism
Organism: Microcystis aeruginosa (strain NIES-843)
32 reactions and 56 genes.
The model assigns no subsystems; reactions are grouped by the KEGG pathway of their KEGG reaction, so a group may be only a fragment of its pathway. Arrows are two-way because the pipeline did not curate directions.

- H2O + L-glutamine zwitterion + 5-phosphoribosyl diphosphate ⇌ diphosphate(3-) + 5-phosphonato-D-ribosylaminium(1-) + L-glutamate in the intracellular. 5-phosphoribosylamine:diphosphate phospho-alpha-D-ribosyltransferase (glutamate-amidating) (EC 2.4.2.14), encoded by MAE_15390 or MetaCyc_GHO8_1543_MONOMER.
- H2O + 2 ATP + L-glutamine zwitterion + bicarbonate ⇌ 2 H(+) + carbamoyl phosphate(2-) + 2 ADP + L-glutamate + phosphate in the intracellular. hydrogen-carbonate:L-glutamine amido-ligase (ADP-forming, carbamate-phosphorylating) (EC 6.3.5.5), encoded by MAE_28430 or MAE_50420 or MetaCyc_GHO8_2862_MONOMER or MetaCyc_GHO8_5081_MONOMER.
- H(+) + N-carbamoyl-L-aspartate(2-) + phosphate ⇌ carbamoyl phosphate(2-) + L-aspartate(1-) in the intracellular. carbamoyl-phosphate:L-aspartate carbamoyltransferase (EC 2.1.3.2), encoded by MAE_40920 or MetaCyc_GHO8_4125_MONOMER.
- H(+) + IMP(2-) + L-aspartate(1-) + GTP ⇌ 2 H(+) + GDP(2-) + N(6)-(1,2-dicarboxylatoethyl)-AMP(4-) + phosphate in the intracellular. IMP:L-aspartate ligase (GDP-forming) (EC 6.3.4.4), encoded by MAE_19610 or MetaCyc_GHO8_1966_MONOMER.
- AMP + fumarate(2-) ⇌ N(6)-(1,2-dicarboxylatoethyl)-AMP(4-) in the intracellular. N6-(1,2-dicarboxyethyl)AMP AMP-lyase (fumarate-forming) (EC 4.3.2.2), encoded by MAE_30090 or MetaCyc_GHO8_3029_MONOMER.
- H2O + N-acetyl-L-aspartate(2-) ⇌ acetate + L-aspartate(1-) in the intracellular. N-Acetyl-L-aspartate amidohydrolase (EC 3.5.1.15), encoded by MAE_01890 or MetaCyc_GHO8_189_MONOMER.
- NH4(+) + L-aspartate(1-) ⇌ L-asparagine zwitterion + H2O in the intracellular. L-Asparagine amidohydrolase (EC 3.5.1.1, 3.5.1.38, 3.5.5.4), encoded by MAE_05540 or MAE_16860 or MetaCyc_GHO8_555_MONOMER or MetaCyc_GHO8_1691_MONOMER.
- H(+) + diphosphate(3-) + AMP + L-asparagine zwitterion ⇌ NH4(+) + ATP + L-aspartate(1-) in the intracellular. L-aspartate:ammonia ligase (AMP-forming) (EC 6.3.1.1, 6.3.5.4), encoded by MAE_05540 or MAE_16860.
- D-aspartate(1-) ⇌ L-aspartate(1-) in the intracellular. aspartate racemase (EC 5.1.1.13), encoded by MAE_38620 or MetaCyc_GHO8_3890_MONOMER.
- H2O + dioxygen + L-aspartate(1-) ⇌ NH4(+) + hydrogen peroxide + oxaloacetate in the intracellular. L-Aspartic acid:oxygen oxidoreductase (deaminating) (EC 1.4.3.15, 1.4.3.16, 1.4.3.2), encoded by MAE_36480.
- H2O + L-alanine zwitterion + NAD(+) ⇌ H(+) + NADH(2-) + NH4(+) + pyruvate in the intracellular. L-Alanine:NAD+ oxidoreductase (deaminating) (EC 1.4.1.1), encoded by MAE_61020 or MetaCyc_GHO8_6151_MONOMER or MetaCyc_GHO8_6247_MONOMER.
- 2 H(+) + NADH(2-) + succinate(2-) ⇌ 4-oxobutanoate + H2O + NAD(+) in the intracellular. Succinate-semialdehyde:NAD+ oxidoreductase (EC 1.2.1.16, 1.2.1.24), encoded by MAE_25340.
- H(+) + NADH(2-) + 2-oxoglutarate + L-glutamine zwitterion ⇌ NAD(+) + 2 L-glutamate in the intracellular. L-glutamate:NAD+ oxidoreductase (transaminating) (EC 1.4.1.14), encoded by MAE_14900 or MAE_08260 or MAE_35390 or MetaCyc_GHO8_757_MONOMER or MetaCyc_GHO8_1493_MONOMER.
- oxaloacetate + L-glutamate ⇌ 2-oxoglutarate + L-aspartate(1-) in the intracellular. L-Aspartate:2-oxoglutarate aminotransferase (EC 2.6.1.1), encoded by MAE_35390 or MetaCyc_GHO8_3067_MONOMER or MetaCyc_GHO8_3564_MONOMER or MetaCyc_GHO8_4468_MONOMER.
- H(+) + 2-oxoglutarate + L-glutamine zwitterion + NADPH ⇌ NADP(+) + 2 L-glutamate in the intracellular. L-Glutamate:NADP+ oxidoreductase (transaminating) (EC 1.4.1.13), encoded by MAE_14900 or MAE_08260 or MAE_35390.
- H2O + NADP(+) + L-glutamate ⇌ H(+) + NH4(+) + 2-oxoglutarate + NADPH in the intracellular. L-Glutamate:NADP+ oxidoreductase (deaminating) (EC 1.4.1.13, 1.4.1.2, 1.4.1.3, 1.4.1.4), encoded by MAE_08260 or MAE_14900 or MAE_35390 or MetaCyc_GHO8_828_MONOMER.
- H2O + NAD(+) + L-glutamate ⇌ H(+) + NADH(2-) + NH4(+) + 2-oxoglutarate in the intracellular. L-glutamate:NAD+ oxidoreductase (deaminating) (EC 1.4.1.2, 1.4.1.3, 1.4.1.4), encoded by MAE_08260 or MAE_14900 or MAE_35390.
- pyruvate + L-glutamate ⇌ 2-oxoglutarate + L-alanine zwitterion in the intracellular. L-Alanine:2-oxoglutarate aminotransferase (EC 2.6.1.2), encoded by MAE_61020 or MAE_35390.
- 4-oxobutanoate + L-glutamate ⇌ 4-aminobutanoate + 2-oxoglutarate in the intracellular. 4-aminobutanoate:2-oxoglutarate aminotransferase (EC 2.6.1.19), encoded by MetaCyc_GHO8_1576_MONOMER.
- H(+) + L-glutamate ⇌ CO(2) + 4-aminobutanoate in the intracellular. L-glutamate 1-carboxy-lyase (4-aminobutanoate-forming) (EC 4.1.1.15, 4.1.1.19), encoded by MAE_41860 or MetaCyc_GHO8_4220_MONOMER.
- 3 H(+) + carbamoyl phosphate(2-) + 2 ADP + phosphate ⇌ CO(2) + NH4(+) + H2O + 2 ATP in the intracellular. Carbon-dioxide:ammonia ligase (ADP-forming,carbamate-phosphorylating) (EC 6.3.4.16), encoded by MetaCyc_GHO8_2862_MONOMER or MetaCyc_GHO8_5081_MONOMER.
- H(+) + L-glutamine zwitterion + ADP + phosphate ⇌ NH4(+) + ATP + L-glutamate in the intracellular. L-Glutamate:ammonia ligase (ADP-forming) (EC 6.3.1.2), encoded by MAE_09050 or MAE_19270 or MAE_37760 or MAE_60410 or MetaCyc_GHO8_907_MONOMER or MetaCyc_GHO8_1932_MONOMER or MetaCyc_GHO8_4987_MONOMER.
- H2O + L-glutamine zwitterion ⇌ NH4(+) + L-glutamate in the intracellular. L-Glutamine amidohydrolase (EC 1.4.1.13, 1.4.7.1, 3.5.1.2, 3.5.1.38, 4.3.3.6, 6.3.5.4, 6.3.5.5), encoded by MAE_37760 or MAE_60410 or MAE_09050 or MAE_19270 or MetaCyc_GHO8_2862_MONOMER or MetaCyc_GHO8_2931_MONOMER or MetaCyc_GHO8_3804_MONOMER or MetaCyc_GHO8_5081_MONOMER or MetaCyc_GHO8_6089_MONOMER.
- 2 H2O + (S)-1-pyrroline-5-carboxylate + NAD(+) ⇌ H(+) + NADH(2-) + L-glutamate in the intracellular. (S)-1-pyrroline-5-carboxylate:NAD+ oxidoreductase (EC 1.5.1.-, 1.5.1.12), encoded by MAE_52300 or MetaCyc_GHO8_5271_MONOMER.
- 2 H2O + (S)-1-pyrroline-5-carboxylate + NADP(+) ⇌ H(+) + NADPH + L-glutamate in the intracellular. (S)-1-pyrroline-5-carboxylate:NADP+ oxidoreductase (EC 1.5.1.12), encoded by MAE_52300.
- L-glutamine zwitterion + beta-D-fructofuranose 6-phosphate(2-) ⇌ 2-ammonio-2-deoxy-D-glucopyranose 6-phosphate(1-) + L-glutamate in the intracellular. L-glutamine:D-fructose-6-phosphate isomerase (deaminating) (EC 2.6.1.16), encoded by MAE_27050 or MetaCyc_GHO8_2722_MONOMER.
- H2O + ATP + L-glutamine zwitterion + L-aspartate(1-) ⇌ H(+) + diphosphate(3-) + AMP + L-asparagine zwitterion + L-glutamate in the intracellular. L-aspartate:L-glutamine amido-ligase (AMP-forming) (EC 6.3.5.4), encoded by MAE_05540 or MAE_16860 or MAE_14900.
- H(+) + diphosphate(3-) + AMP + (N(omega)-L-arginino)succinate(1-) ⇌ L-citrulline zwitterion + ATP + L-aspartate(1-) in the intracellular. L-Citrulline:L-aspartate ligase (AMP-forming) (EC 6.3.4.5), encoded by MAE_02090 or MetaCyc_GHO8_209_MONOMER.
- pyruvate + L-aspartate(1-) ⇌ L-alanine zwitterion + oxaloacetate in the intracellular. L-alanine:oxaloacetate aminotransferase (EC 2.6.1.12), encoded by MAE_61020.
- pyruvate + glycine ⇌ L-alanine zwitterion + glyoxylate in the intracellular. L-Alanine:glyoxylate aminotransferase (EC 2.6.1.44), encoded by MAE_61020.
- 2 H(+) + succinate(2-) + NADPH ⇌ 4-oxobutanoate + H2O + NADP(+) in the intracellular. Succinate-semialdehyde:NADP+ oxidoreductase (EC 1.2.1.16, 1.2.1.79), encoded by MAE_25340 or MetaCyc_GHO8_2550_MONOMER.
- L-argininium(1+) + fumarate(2-) ⇌ (N(omega)-L-arginino)succinate(1-) in the intracellular. 2-(Nomega-L-arginino)succinate arginine-lyase (fumarate-forming) (EC 4.3.2.1), encoded by MAE_19870 or MetaCyc_GHO8_1992_MONOMER.

Genes: MAE_15390, MetaCyc_GHO8_1543_MONOMER, MAE_30090, MetaCyc_GHO8_3029_MONOMER, MAE_19610, MetaCyc_GHO8_1966_MONOMER, MAE_28430, MAE_50420, MetaCyc_GHO8_2862_MONOMER, MetaCyc_GHO8_5081_MONOMER, MAE_40920, MetaCyc_GHO8_4125_MONOMER, MAE_01890, MetaCyc_GHO8_189_MONOMER, MAE_05540, MAE_16860, MetaCyc_GHO8_555_MONOMER, MetaCyc_GHO8_1691_MONOMER, MAE_38620, MetaCyc_GHO8_3890_MONOMER, MAE_36480, MAE_35390, MetaCyc_GHO8_3067_MONOMER, MetaCyc_GHO8_3564_MONOMER, MetaCyc_GHO8_4468_MONOMER, MAE_02090, MetaCyc_GHO8_209_MONOMER, MAE_19870, MetaCyc_GHO8_1992_MONOMER, MAE_61020, MetaCyc_GHO8_6151_MONOMER, MetaCyc_GHO8_6247_MONOMER, MAE_25340, MetaCyc_GHO8_2550_MONOMER, MAE_14900, MAE_08260, MetaCyc_GHO8_757_MONOMER, MetaCyc_GHO8_1493_MONOMER, MetaCyc_GHO8_828_MONOMER, MAE_41860, MetaCyc_GHO8_4220_MONOMER, MAE_09050, MAE_19270, MAE_37760, MAE_60410, MetaCyc_GHO8_907_MONOMER, MetaCyc_GHO8_1932_MONOMER, MetaCyc_GHO8_4987_MONOMER, MetaCyc_GHO8_2931_MONOMER, MetaCyc_GHO8_3804_MONOMER, MetaCyc_GHO8_6089_MONOMER, MAE_52300, MetaCyc_GHO8_5271_MONOMER, MAE_27050, MetaCyc_GHO8_2722_MONOMER, MetaCyc_GHO8_1576_MONOMER